Glyoxylate and dicarboxylate metabolism in Mycobacterium smegmatis str MC2 155
Subsystem of EMBL GEMs Mycobacterium smegmatis str MC2 155, a genome-scale metabolic model of Mycobacterium smegmatis str MC2 155. It holds 3 reactions and 5 genes.
The model file names no subsystems; reactions are grouped by the subsystem or pathway that their identifiers have in BiGG, VMH, KEGG or MetaCyc, so a group may be only a fragment of its pathway.

1. Glycolate oxidase (GLYCTO1), EC 1.1.3.15
   Glycolate + O2 -> Glyoxylate + Hydrogen peroxide  (cytosol)
   Genes: YP_884787.1 or YP_889286.1

2. Glyoxylate oxidase (GLXO1)
   Glyoxylate + H2O + NAD+ -> 2 H+ + NADH + Oxalate  (cytosol)
   Genes: YP_885925.1 or YP_890515.1

3. Glyoxylate dehydrogenase (GLXO3r), EC 1.2.3.5
   Glyoxylate + H2O + O2 -> H+ + Hydrogen peroxide + Oxalate  (cytosol)
   Genes: YP_886682.1